Alanine and aspartate metabolism in Helicobacter pylori GAM105Ai
Subsystem of AGORA2 Helicobacter pylori GAM105Ai, a genome-scale metabolic model of Helicobacter pylori GAM105Ai, version 2.01. It holds 10 reactions and 9 genes.
Reactions are grouped by the subsystem they have in other AGORA2 strains.

- L-alanine + H2O + NAD+ => H+ + NADH + Ammonium + Pyruvate in the cytoplasm. L-alanine dehydrogenase (EC 1.4.1.1), encoded by 1159022.3.1326.peg.
- L-alanine <=> D-alanine in the cytoplasm. Alanine Racemase (EC 5.1.1.1), encoded by 1159022.3.349.peg. Rhea 20252; KEGG R00401; MetaNetX MNXR95693.
- 2 D-alanine + ATP => ADP + D-Alanyl-D-alanine + H+ + phosphate in the cytoplasm. D-alanine--D-alanine ligase (EC 6.3.2.4), no gene assigned. MetaNetX MNXR614.
- D-alanine + FAD + H2O => FADH2 + Ammonium + Pyruvate in the cytoplasm. D-Amino acid dehydrogenase (EC 1.4.99.1), encoded by HMPREF1394_RS06205. MetaNetX MNXR82105.
- N(omega)-(L-Arginino)succinate <=> L-arginine + Fumarate in the cytoplasm. Argininosuccinate Lyase (EC 4.3.2.1), encoded by 1159022.3.6_25.peg. Rhea 24023; KEGG R01086; MetaNetX MNXR95948.
- L-aspartate + ATP + L-glutamine + H2O => AMP + L-asparagine + L-glutamate + H+ + Diphosphate in the cytoplasm. Asparagine Synthase (Glutamine-Hydrolysing) (EC 6.3.5.4), no gene assigned. Rhea 12231; KEGG R00578; MetaNetX MNXR96059.
- L-asparagine + H+ + Hydroxylamine <=> L-Aspartylhydroxamate + Ammonium in the cytoplasm. L-Asparagine:hydroxylamine gamma-aspartyltransferase, encoded by WP_000117362.1.
- L-asparagine + H2O => L-aspartate + Ammonium in the cytoplasm. L-Asparagine Amidohydrolase / Cyanoamino Acid Metabolism / Nitrogen Metabolism Ec:3.5.1.1 Ec:3.5.1.38, encoded by 1159022.3.45_15.peg. MetaNetX MNXR81754.
- L-aspartate => Fumarate + Ammonium in the cytoplasm. L-aspartase (EC 4.3.1.1), encoded by WP_001217501.1 or HMPREF1394_RS08140. Rhea 16604; KEGG R00490; MetaNetX MNXR96099.
- 2-Oxoglutarate + L-aspartate <=> L-glutamate + Oxaloacetate in the cytoplasm. Aspartate Transaminase (EC 2.6.1.1), encoded by 1159022.3.1002.peg. Rhea 21827; KEGG R00355; MetaNetX MNXR96079.

Genes: 1159022.3.1326.peg, 1159022.3.349.peg, 1159022.3.6_25.peg, WP_001217501.1, HMPREF1394_RS08140, 1159022.3.1002.peg, HMPREF1394_RS06205, WP_000117362.1, 1159022.3.45_15.peg